# Nitrogen metabolism - Burkholderia pseudomallei HBPUB10134a
KEGG pathway bpsh00910
Organism: Burkholderia pseudomallei HBPUB10134a (Prokaryotes > Bacteria > Betaproteobacteria > Burkholderia)
The steps and any description are KEGG's general ones. This genome's genes are matched to them by orthology.
Class: Metabolism > Energy metabolism

The biological process of the nitrogen cycle is a complex interplay among different microorganisms catalyzing different reactions, where nitrogen is found in various oxidation states ranging from +5 in nitrate to -3 in ammonia. The core nitrogen cycle involves four reduction pathways and two oxidation pathways. Nitrogen fixation is the process of reducing atmospheric molecular nitrogen to ammonia, a biologically useful reduced form incorporated into amino acids and other vital compounds. The ability of fixing atmospheric nitrogen by the nitrogenase enzyme complex is present in restricted prokaryotes (diazotrophs). The other reduction pathways are assimilatory nitrate reduction and dissimilatory nitrate reduction both for conversion to ammonia, and denitrification. Denitrification is a respiration in which nitrate or nitrite is reduced as a terminal electron acceptor under low oxygen or anoxic conditions, producing gaseous nitrogen compounds (N2, NO and N2O) to the atmosphere. The two oxidation pathways are nitrification and anaerobic ammonium oxidation (anammox). Nitrification is the oxidation of ammonia (NH3) with oxygen into nitrite followed by the oxidation of nitrite into nitrate. The first step is performed by ammonia-oxidizing microorganisms (e.g., Nitrosomonas and Nitrosococcus) and the second step by nitrite-oxidizing microorganisms (e.g., Nitrobacter). Anammox is a biochemical process of oxidizing ammonium (NH4+) into dinitrogen gas (N2) using nitrite as an electron acceptor. It occurs in the anammoxosome, a membrane bound compartment inside the cytoplasm, of anammox bacteria (e.g., Planctomycetes).

[Assimilatory nitrate reduction, nitrate => ammonia (module M00531, complete in this genome)]
Step 1: Nitrate <=> Nitrite. Nitrite + Acceptor + H2O <=> Nitrate + Reduced acceptor (R00798, EC 1.7.99.-). Catalysed by nitrate reductase / nitrite oxidoreductase, alpha subunit: DR55_2211, DR55_4168; nitrate reductase / nitrite oxidoreductase, beta subunit: narH (DR55_2210), narH (DR55_4169); assimilatory nitrate reductase catalytic subunit: DR55_568; nitrate reductase gamma subunit: narI (DR55_2208), narI (DR55_4171).
Step 2: Nitrite => Ammonia. Ammonia + 3 NAD+ + 2 H2O <=> Nitrite + 3 NADH + 3 H+ (R00787, EC 1.7.1.15, 1.7.1.4). Catalysed by nitrite reductase (NADH) large subunit: nirB (DR55_4048); nitrite reductase (NADH) small subunit: nirD (DR55_4049); nitrite reductase [NAD(P)H] small subunit: nirD (DR55_567); nitrite reductase [NAD(P)H] large subunit: nirB (DR55_566). Alternatively: Ammonia + 3 NADP+ + 2 H2O <=> Nitrite + 3 NADPH + 3 H+ (R00789, EC 1.7.1.4). Catalysed by nitrite reductase [NAD(P)H] small subunit: nirD; nitrite reductase [NAD(P)H] large subunit: nirB.

[Denitrification, nitrate => nitrogen (module M00529, partly present)]
Step 1: Nitrate <=> Nitrite. Reaction R00798 (DR55_2211, DR55_4168, narH, DR55_568, narI), as in step 1 of module M00531.
Step 2: Nitrite => Nitric oxide. Nitric oxide + H2O + Ferricytochrome c <=> Nitrite + Ferrocytochrome c + H+ (R00783, EC 1.7.2.1). Catalysed by nitrite reductase (NO-forming): nirK (DR55_3787), DR55_3823. Alternatively: Nitric oxide + H2O + Oxidized azurin <=> Nitrite + Reduced azurin + H+ (R00785, EC 1.7.2.1). Catalysed by nitrite reductase (NO-forming): nirK, DR55_3823.
Step 3: Nitric oxide => Nitrous oxide. 2 Nitric oxide + 2 Ferrocytochrome c + 2 H+ <=> Nitrous oxide + 2 Ferricytochrome c + H2O (R00294, EC 1.7.2.5). Catalysed by nitric oxide reductase subunit B: DR55_2169, DR55_3824, norB (DR55_3826).
Step 4: Nitrous oxide => Nitrogen. Nitrogen + 2 Ferricytochrome c + H2O <=> Nitrous oxide + 2 Ferrocytochrome c + 2 H+ (R02804, EC 1.7.2.4). Catalysed by nitrous-oxide reductase: nosZ (DR55_2722).

[Further reactions]
  Nitrate => Nitrite. Nitrate + Hydroquinone <=> Nitrite + Quinone + H2O (R09497, EC 1.7.5.1). Catalysed by nitrate reductase / nitrite oxidoreductase, alpha subunit: DR55_2211, DR55_4168; nitrate reductase / nitrite oxidoreductase, beta subunit: narH; nitrate reductase gamma subunit: narI.
  Carbamoyl phosphate => Carbamate. ATP + Carbamate <=> ADP + Carbamoyl phosphate (R01395, EC 2.7.2.2). Catalysed by carbamate kinase: arcC (DR55_2838).
  Ammonia => L-Glutamine. ATP + L-Glutamate + Ammonia <=> ADP + Orthophosphate + L-Glutamine (R00253, EC 6.3.1.2). Catalysed by glutamine synthetase: DR55_2184, glnA (DR55_2202), DR55_4881.
  L-Glutamate <=> Ammonia. L-Glutamate + NAD+ + H2O <=> 2-Oxoglutarate + Ammonia + NADH + H+ (R00243, EC 1.4.1.3). Catalysed by glutamate dehydrogenase (NAD(P)+): DR55_1591.
  L-Glutamate <=> Ammonia. L-Glutamate + NADP+ + H2O <=> 2-Oxoglutarate + Ammonia + NADPH + H+ (R00248, EC 1.4.1.13, 1.4.1.3). Catalysed by glutamate dehydrogenase (NAD(P)+): DR55_1591; glutamate synthase (NADPH) large chain: DR55_1343; glutamate synthase (NADPH) small chain: gltD (DR55_1344).
  L-Glutamine => L-Glutamate. 2 L-Glutamate + NADP+ <=> L-Glutamine + 2-Oxoglutarate + NADPH + H+ (R00114, EC 1.4.1.13). Catalysed by glutamate synthase (NADPH) large chain: DR55_1343; glutamate synthase (NADPH) small chain: gltD.
  CO2 => HCO3-. HCO3- + H+ <=> CO2 + H2O (R10092, EC 4.2.1.1). Catalysed by carbonic anhydrase: cynT (DR55_1567), DR55_3406, DR55_713; carbonic anhydrase: DR55_2255.
  HCO3- + Cyanate => Carbamate. Cyanate + H+ + HCO3- <=> CO2 + Carbamate (R03546, EC 4.2.1.104). Catalysed by cyanate lyase: cynS (DR55_1566).
  2-Nitropropane => Nitrite. Ethylnitronate + Oxygen + Reduced FMN <=> Acetaldehyde + Nitrite + FMN + H2O (R00025, EC 1.13.12.16). Catalysed by nitronate monooxygenase: DR55_1216, DR55_2158, DR55_2666, DR55_758.

[Other genes on the map]
  DR55_1589: major Facilitator Superfamily protein [K02575]
  narK (DR55_2212): nitrite transporter family protein [K02575]
  DR55_2213: major Facilitator Superfamily protein [K02575]
  DR55_4047: major Facilitator Superfamily protein [K02575]
  DR55_4173: major Facilitator Superfamily protein [K02575]

[Compounds on the reference map, across all species]
Oxygen; CO2; Ammonia; L-Glutamate; Formate; L-Glutamine; Nitrite; Carbamoyl phosphate; Hydroxylamine; Nitrate; HCO3-; Formamide; Nitric oxide; Nitrogen; Nitrile; Nitrous oxide; Cyanate; Carbamate; Hydrazine; Nitroalkane

[Modules complete in this genome]
  Assimilatory nitrate reduction, nitrate => ammonia (M00531)
  Dissimilatory nitrate reduction, nitrate => ammonia (M00530)

[Related pathways]
  Arginine biosynthesis; Alanine, aspartate and glutamate metabolism; Cyanoamino acid metabolism; Glyoxylate and dicarboxylate metabolism; Methane metabolism; Other carbon fixation pathways
